Path2Models BMID000000140271: Fatty acid degradation
Organism: Ferrimonas balearica (strain DSM 9799 / CCM 4581 / PAT)
34 reactions and 25 genes.
The model assigns no subsystems; reactions are grouped by the KEGG pathway of their KEGG reaction, so a group may be only a fragment of its pathway. Arrows are two-way because the pipeline did not curate directions.

1. Palmitoyl-CoA:oxygen 2-oxidoreductase (MNXR54966_i), EC 1.3.3.6, 1.3.8.7, 1.3.8.8, 1.3.8.9, 1.3.99.-, 1.3.99.13, 1.3.99.3
   H(+) + palmitoyl-CoA + FAD <-> H(+) + FADH2 + (E)-hexadec-2-enoyl-CoA  (intracellular)
   Genes: fadE [Fbal_2271]

2. (S)-3-Hydroxyhexadecanoyl-CoA hydro-lyase (MNXR1871_i), EC 4.2.1.17, 4.2.1.74
   H2O + (E)-hexadec-2-enoyl-CoA <-> (S)-3-hydroxypalmitoyl-CoA  (intracellular)
   Genes: fadB [Fbal_0012] or fadJ [Fbal_2630]

3. (S)-3-Hydroxyhexadecanoyl-CoA:NAD+ oxidoreductase (MNXR2906_i), EC 1.1.1.211, 1.1.1.35
   H(+) + NADH(2-) + 3-oxopalmitoyl-CoA(4-) <-> NAD(+) + (S)-3-hydroxypalmitoyl-CoA  (intracellular)
   Genes: fadB [Fbal_0012] or fadJ [Fbal_2630]

4. (S)-3-Hydroxybutanoyl-CoA:NAD+ oxidoreductase (MNXR2899_i), EC 1.1.1.157, 1.1.1.211, 1.1.1.35
   H(+) + NADH(2-) + acetoacetyl-CoA(4-) <-> (S)-3-hydroxybutanoyl-CoA(4-) + NAD(+)  (intracellular)
   Genes: fadB [Fbal_0012] or fadJ [Fbal_2630]

5. (S)-3-Hydroxybutanoyl-CoA hydro-lyase (MNXR1863_i), EC 4.2.1.-, 4.2.1.116, 4.2.1.17, 4.2.1.55
   H2O + crotonoyl-CoA(4-) <-> (S)-3-hydroxybutanoyl-CoA(4-)  (intracellular)
   Genes: fadB [Fbal_0012] or fadJ [Fbal_2630] or MetaCyc_GHY2_1067_MONOMER or MetaCyc_GHY2_3407_MONOMER

6. (S)-3-Hydroxybutanoyl-CoA 3-epimerase (MNXR6494_i), EC 5.1.2.3
   (R)-3-hydroxybutanoyl-CoA(4-) <-> (S)-3-hydroxybutanoyl-CoA(4-)  (intracellular)
   Genes: fadB [Fbal_0012] or fadJ [Fbal_2630] or MetaCyc_GHY2_12_MONOMER

7. (S)-hydroxyhexanoyl-CoA:NAD+ oxidoreductase (MNXR2901_i), EC 1.1.1.211, 1.1.1.35
   H(+) + NADH(2-) + 3-oxohexanoyl-CoA <-> (S)-3-hydroxyhexanoyl-CoA + NAD(+)  (intracellular)
   Genes: fadB [Fbal_0012] or fadJ [Fbal_2630]

8. (S)-Hydroxyhexanoyl-CoA hydro-lyase (MNXR1866_i), EC 4.2.1.-, 4.2.1.17, 4.2.1.74
   H2O + trans-hex-2-enoyl-CoA <-> (S)-3-hydroxyhexanoyl-CoA  (intracellular)
   Genes: fadB [Fbal_0012] or fadJ [Fbal_2630]

9. (S)-hydroxyoctanoyl-CoA:NAD+ oxidoreductase (MNXR2902_i), EC 1.1.1.211, 1.1.1.35
   H(+) + NADH(2-) + 3-oxooctanoyl-CoA <-> (S)-3-hydroxyoctanoyl-CoA + NAD(+)  (intracellular)
   Genes: fadB [Fbal_0012] or fadJ [Fbal_2630]

10. (S)-Hydroxyoctanoyl-CoA hydro-lyase (MNXR1867_i), EC 4.2.1.17, 4.2.1.74
   H2O + trans-oct-2-enoyl-CoA <-> (S)-3-hydroxyoctanoyl-CoA  (intracellular)
   Genes: fadB [Fbal_0012] or fadJ [Fbal_2630]

11. (S)-hydroxydecanoyl-CoA:NAD+ oxidoreductase (MNXR2903_i), EC 1.1.1.211, 1.1.1.35
   H(+) + NADH(2-) + 3-oxodecanoyl-CoA <-> (S)-3-hydroxydecanoyl-CoA + NAD(+)  (intracellular)
   Genes: fadB [Fbal_0012] or fadJ [Fbal_2630]

12. (S)-Hydroxydecanoyl-CoA hydro-lyase (MNXR1868_i), EC 4.2.1.17, 4.2.1.74
   H2O + trans-dec-2-enoyl-CoA <-> (S)-3-hydroxydecanoyl-CoA  (intracellular)
   Genes: fadB [Fbal_0012] or fadJ [Fbal_2630] or MetaCyc_GHY2_1067_MONOMER or MetaCyc_GHY2_3407_MONOMER or MetaCyc_GHY2_1066_MONOMER or MetaCyc_GHY2_3425_MONOMER

13. (S)-3-hydroxydodecanoyl-CoA:NAD+ oxidoreductase (MNXR2904_i), EC 1.1.1.211, 1.1.1.35
   H(+) + NADH(2-) + 3-oxolauroyl-CoA <-> (S)-3-hydroxylauroyl-CoA + NAD(+)  (intracellular)
   Genes: fadB [Fbal_0012] or fadJ [Fbal_2630]

14. (S)-3-Hydroxydodecanoyl-CoA hydro-lyase (MNXR1869_i), EC 4.2.1.17, 4.2.1.74
   H2O + trans-dodec-2-enoyl-CoA(4-) <-> (S)-3-hydroxylauroyl-CoA  (intracellular)
   Genes: fadB [Fbal_0012] or fadJ [Fbal_2630]

15. primary_alcohol:NAD+ oxidoreductase (MNXR5765_i), EC 1.1.1.1, 1.1.1.71
   H(+) + NADH(2-) + aldehyde <-> NAD(+) + a primary alcohol  (intracellular)
   Genes: adhE [Fbal_1490] or FBAL_RS10465 [Fbal_2057] or yiaY [Fbal_2905] or MetaCyc_GHY2_2132_MONOMER or MetaCyc_GHY2_1539_MONOMER or MetaCyc_GHY2_3034_MONOMER

16. (S)-3-Hydroxytetradecanoyl-CoA:NAD+ oxidoreductase (MNXR2905_i), EC 1.1.1.211, 1.1.1.35
   H(+) + NADH(2-) + 3-oxotetradecanoyl-CoA <-> (S)-3-hydroxytetradecanoyl-CoA + NAD(+)  (intracellular)
   Genes: fadB [Fbal_0012] or fadJ [Fbal_2630]

17. (S)-3-Hydroxytetradecanoyl-CoA hydro-lyase (MNXR1870_i), EC 4.2.1.17, 4.2.1.74
   H2O + trans-tetradec-2-enoyl-CoA <-> (S)-3-hydroxytetradecanoyl-CoA  (intracellular)
   Genes: fadB [Fbal_0012] or fadJ [Fbal_2630]

18. Aldehyde:NAD+ oxidoreductase (MNXR5569_i), EC 1.2.1.3, 1.2.1.5
   H2O + aldehyde + NAD(+) <-> 2 H(+) + NADH(2-) + fatty acid anion  (intracellular)
   Genes: exaC [Fbal_0934] or MetaCyc_GHY2_979_MONOMER or MetaCyc_GHY2_1191_MONOMER

19. Decanoyl-CoA:(acceptor) 2,3-oxidoreductase (MNXR54963_i), EC 1.3.3.6, 1.3.8.7, 1.3.8.8, 1.3.99.-, 1.3.99.13, 1.3.99.3
   H(+) + FADH2 + trans-dec-2-enoyl-CoA <-> H(+) + decanoyl-CoA + FAD  (intracellular)
   Genes: fadE [Fbal_2271]

20. Decanoyl-CoA:acetyl-CoA C-acyltransferase (MNXR346_i), EC 2.3.1.155, 2.3.1.16, 2.3.1.9
   CoA + 3-oxolauroyl-CoA <-> acetyl-CoA(4-) + decanoyl-CoA  (intracellular)
   Genes: fadA [Fbal_0011] or fadI [Fbal_2631]

21. butanoyl-CoA:acetyl-CoA C-butanoyltransferase (MNXR343_i), EC 2.3.1.155, 2.3.1.16, 2.3.1.9
   CoA + 3-oxohexanoyl-CoA <-> acetyl-CoA(4-) + butanoyl-CoA  (intracellular)
   Genes: FBAL_RS05260 [Fbal_1018] or fadA [Fbal_0011] or fadI [Fbal_2631]

22. Hexanoyl-CoA:acetyl-CoA C-acyltransferase (MNXR344_i), EC 2.3.1.155, 2.3.1.16, 2.3.1.9
   CoA + 3-oxooctanoyl-CoA <-> acetyl-CoA(4-) + hexanoyl-CoA  (intracellular)
   Genes: fadA [Fbal_0011] or fadI [Fbal_2631]

23. Octanoyl-CoA:acetyl-CoA C-acyltransferase (MNXR345_i), EC 2.3.1.155, 2.3.1.16, 2.3.1.9
   CoA + 3-oxodecanoyl-CoA <-> acetyl-CoA(4-) + octanoyl-CoA(4-)  (intracellular)
   Genes: fadA [Fbal_0011] or fadI [Fbal_2631]

24. Lauroyl-CoA:acetyl-CoA C-acyltransferase (MNXR347_i), EC 2.3.1.155, 2.3.1.16, 2.3.1.9
   CoA + 3-oxotetradecanoyl-CoA <-> acetyl-CoA(4-) + lauroyl-CoA(4-)  (intracellular)
   Genes: fadA [Fbal_0011] or fadI [Fbal_2631]

25. myristoyl-CoA:acetylCoA C-myristoyltransferase (MNXR348_i), EC 2.3.1.155, 2.3.1.16, 2.3.1.9
   CoA + 3-oxopalmitoyl-CoA(4-) <-> acetyl-CoA(4-) + myristoyl-CoA(4-)  (intracellular)
   Genes: fadA [Fbal_0011] or fadI [Fbal_2631]

26. Acetyl-CoA:acetyl-CoA C-acetyltransferase (MNXR341_i), EC 2.3.1.16, 2.3.1.9
   CoA + acetoacetyl-CoA(4-) <-> 2 acetyl-CoA(4-)  (intracellular)
   Genes: FBAL_RS05260 [Fbal_1018]

27. Tetradecanoyl-CoA:(acceptor) 2,3-oxidoreductase (MNXR54965_i), EC 1.3.3.6, 1.3.8.7, 1.3.8.8, 1.3.8.9, 1.3.99.-, 1.3.99.13, 1.3.99.3
   H(+) + myristoyl-CoA(4-) + FAD <-> H(+) + FADH2 + trans-tetradec-2-enoyl-CoA  (intracellular)
   Genes: fadE [Fbal_2271]

28. Lauroyl-CoA:(acceptor) 2,3-oxidoreductase (MNXR54964_i), EC 1.3.3.6, 1.3.8.7, 1.3.8.8, 1.3.99.-, 1.3.99.13, 1.3.99.3
   H(+) + lauroyl-CoA(4-) + FAD <-> H(+) + FADH2 + trans-dodec-2-enoyl-CoA(4-)  (intracellular)
   Genes: fadE [Fbal_2271]

29. Octanoyl-CoA:oxygen 2-oxidoreductase (MNXR54962_i), EC 1.3.3.6, 1.3.8.7, 1.3.8.8, 1.3.99.-, 1.3.99.13, 1.3.99.3
   H(+) + octanoyl-CoA(4-) + FAD <-> H(+) + FADH2 + trans-oct-2-enoyl-CoA  (intracellular)
   Genes: fadE [Fbal_2271]

30. Hexanoyl-CoA:(acceptor) 2,3-oxidoreductase (MNXR54961_i), EC 1.3.3.6, 1.3.8.1, 1.3.8.7, 1.3.8.8, 1.3.99.-, 1.3.99.13, 1.3.99.2, 1.3.99.3
   H(+) + FADH2 + trans-hex-2-enoyl-CoA <-> H(+) + hexanoyl-CoA + FAD  (intracellular)
   Genes: fadE [Fbal_2271]

31. Butanoyl-CoA:oxygen 2-oxidoreductase (MNXR54960_i), EC 1.3.3.6, 1.3.8.1, 1.3.8.7, 1.3.99.-, 1.3.99.2, 1.3.99.3
   H(+) + crotonoyl-CoA(4-) + FADH2 <-> H(+) + butanoyl-CoA + FAD  (intracellular)
   Genes: fadE [Fbal_2271]

32. cis,cis-3,6-Dodecadienoyl-CoA delta3-cis-delta2-trans-isomerase (MNXR41664_i), EC 5.3.3.8
   trans,cis-Lauro-2,6-dienoyl-CoA <-> cis,cis-3,6-Dodecadienoyl-CoA  (intracellular)
   Genes: fadB [Fbal_0012] or fadJ [Fbal_2630]

33. Glutaryl-CoA:(acceptor) 2,3-oxidoreductase (decarboxylating) (MNXR55598_i), EC 1.3.8.6, 1.3.99.7
   H(+) + CO(2) + crotonoyl-CoA(4-) + FADH2 <-> 2 H(+) + glutaryl-CoA(5-) + FAD  (intracellular)
   Genes: FBAL_RS05880 [Fbal_1144]

34. Palmitate:CoA ligase (AMP-forming) (MNXR2003_i), EC 6.2.1.12, 6.2.1.3
   diphosphate(3-) + AMP + palmitoyl-CoA <-> palmitate + CoA + ATP  (intracellular)
   Genes: FBAL_RS06860 [Fbal_1347] or fadD [Fbal_1719] or fadD [Fbal_1722] or FBAL_RS15530 [Fbal_3026] or FBAL_RS19270 [Fbal_3779]